Organism: Homo sapiens
Category: Metabolic

Summary:
A triglyceride (TG, triacylglycerol, TAG, or triacylglyceride) is an ester derived from glycerol and three fatty acids. Triglycerides are the main constituents of body fat in humans and other animals, as well as vegetable fat. They are also present in the blood to enable the bidirectional transference of adipose fat and blood glucose from the liver, and are a major component of human skin oils. (Wikipedia) De novo biosynthesis of triglycerides is also known as the phosphatidic acid pathway, and it is mainly associated with the liver and adipose tissue. All membrane-localized enzymes are coloured dark green in the image. First, dihydroxyacetone phosphate (or glycerone phosphate) from glycolysis is used by the cytosolic enzyme glycerol-3-phosphate dehydrogenase [NAD(+)] to synthesize sn-glycerol 3-phosphate. Second, the mitochondrial outer membrane enzyme glycerol-3-phosphate acyltransferase esterifies an acyl-group to the sn-1 position of sn-glycerol 3-phosphate to form 1-acyl-sn-glycerol 3-phosphate (lysophosphatidic acid or LPA). The next three steps are localized to the endoplasmic reticulum membrane. The enzyme 1-acyl-sn-glycerol-3-phosphate acyltransferase converts LPA into phosphatidic acid (1,2-diacyl-sn-glycerol 3-phosphate) by esterifying an acyl-group to the sn-2 position of the glycerol backbone. Next, magnesium-dependent phosphatidate phosphatase catalyzes the conversion of phosphatidic acid into diacylglycerol. Last, the enzyme diacylglycerol O-acyltransferase synthesizes triacylglycerol from diacylglycerol and a fatty acyl-CoA.

Reactions and transport:
1. NADH + Dihydroxyacetone phosphate + Hydrogen Ion => NAD + Glycerol 3-phosphate; catalysed by Glycerol-3-phosphate dehydrogenase [NAD(+)], cytoplasmic (GPD1)
2. Osbondoyl-CoA + Glycerol 3-phosphate => Coenzyme A + LPA(22:5(4Z,7Z,10Z,13Z,16Z)/0:0); catalysed by Glycerol-3-phosphate acyltransferase 1, mitochondrial (GPAM)
3. Osbondoyl-CoA + LPA(22:5(4Z,7Z,10Z,13Z,16Z)/0:0) => Coenzyme A + PA(22:5(4Z,7Z,10Z,13Z,16Z)/22:5(4Z,7Z,10Z,13Z,16Z)); catalysed by 1-acyl-sn-glycerol-3-phosphate acyltransferase alpha (AGPAT1)
4. Water + PA(22:5(4Z,7Z,10Z,13Z,16Z)/22:5(4Z,7Z,10Z,13Z,16Z)) => Phosphate + DG(22:5(4Z,7Z,10Z,13Z,16Z)/22:5(4Z,7Z,10Z,13Z,16Z)/0:0); catalysed by Phosphatidate phosphatase LPIN1 (LPIN1)
5. Eicosapentaenoyl-CoA + DG(22:5(4Z,7Z,10Z,13Z,16Z)/22:5(4Z,7Z,10Z,13Z,16Z)/0:0) => Coenzyme A + TG(22:5(4Z,7Z,10Z,13Z,16Z)/22:5(4Z,7Z,10Z,13Z,16Z)/20:5(5Z,8Z,11Z,14Z,17Z)); catalysed by Diacylglycerol O-acyltransferase 1 (DGAT1)

Linked pathways:
Glycolysis via Dihydroxyacetone phosphate

Proteins:
Glycerol-3-phosphate acyltransferase 1, mitochondrial (GPAM, Q9HCL2); Glycerol-3-phosphate dehydrogenase [NAD(+)], cytoplasmic (GPD1, P21695); 1-acyl-sn-glycerol-3-phosphate acyltransferase alpha (AGPAT1, Q99943); Diacylglycerol O-acyltransferase 1 (DGAT1, O75907); Phosphatidate phosphatase LPIN1 (LPIN1, Q14693)

Metabolites:
Coenzyme A; DG(22:5(4Z,7Z,10Z,13Z,16Z)/22:5(4Z,7Z,10Z,13Z,16Z)/0:0); Dihydroxyacetone phosphate; Eicosapentaenoyl-CoA; Glycerol 3-phosphate; Hydrogen Ion; LPA(22:5(4Z,7Z,10Z,13Z,16Z)/0:0); NAD; NADH; Osbondoyl-CoA; PA(22:5(4Z,7Z,10Z,13Z,16Z)/22:5(4Z,7Z,10Z,13Z,16Z)); Phosphate; TG(22:5(4Z,7Z,10Z,13Z,16Z)/22:5(4Z,7Z,10Z,13Z,16Z)/20:5(5Z,8Z,11Z,14Z,17Z)); Water

References:
PMID 18238778, PMID 21873652, PMID 16214399, PMID 8944226, PMID 24549054, PMID 7772607, PMID 14702039, PMID 17974005

Pathway: De Novo Triacylglycerol Biosynthesis TG(22:5(4Z,7Z,10Z,13Z,16Z)/22:5(4Z,7Z,10Z,13Z,16Z)/20:5(5Z,8Z,11Z,14Z,17Z)) (SMP0025581, PW026456)